superpathway of chorismate metabolism in an organism or community that the file does not name
Subsystem of bin21.fa_assembly.RAST.mdl (vicru93/Community-scale-metabolic-modelling-in-AD), a genome-scale metabolic model of an organism or community that the file does not name. It holds 5 reactions and 7 genes.
The model file names no subsystems; reactions are grouped by the subsystem or pathway that their identifiers have in BiGG, VMH, KEGG or MetaCyc, so a group may be only a fragment of its pathway.

reaction | equation | compartment | EC | gene rule | PMID
1,4-dihydroxy-2-naphthoate octaprenyltransferase | 1-4-Dihydroxy-2-naphthoate + Farnesylfarnesylgeraniol → CO2 + PPi + 2-Demethylmenaquinol 8 | cytosol | 2.5.1.74 | bin21.fa_assembly.RAST.CDS.1045_mRNA and bin21.fa_assembly.RAST.CDS.1045 and bin21.fa_assembly.RAST.CDS.2069 and bin21.fa_assembly.RAST.CDS.2069_mRNA | -
S-adenosylmethione:2-demthylmenaquinole methyltransferase (menaquinone 8) | S-Adenosyl-L-methionine + 2-Demethylmenaquinol 8 ⇌ S-Adenosyl-homocysteine + H+ + Menaquinol 8 | cytosol | 2.1.1.163 | bin21.fa_assembly.RAST.CDS.849_mRNA and bin21.fa_assembly.RAST.CDS.849 | -
GTP 7,8-8,9-dihydrolase | H2O + GTP → Formate + H+ + 7,8-Dihydroneopterin 3'-triphosphate | cytosol | 3.5.4.16 | bin21.fa_assembly.RAST.CDS.1758 | -
5-demethylubiquinone-8 methyltransferase | 2-Octaprenyl-3-methyl-5-hydroxy-6-methoxy-1,4-benzoquinol + S-Adenosyl-L-methionine → S-Adenosyl-homocysteine + H+ + Ubiquinol-8 | cytosol | 2.1.1.64 | - | -
2-Octaprenyl-6-methoxy-benzoquinol methylase | S-Adenosyl-L-methionine + 2-Octaprenyl-6-methoxy-1,4-benzoquinol → S-Adenosyl-homocysteine + H+ + 2-Octaprenyl3-methyl-6-methoxy- 1,4-benzoquinol | cytosol | 2.1.1.201 | - | -

Genes: bin21.fa_assembly.RAST.CDS.1045_mRNA, bin21.fa_assembly.RAST.CDS.1045, bin21.fa_assembly.RAST.CDS.2069, bin21.fa_assembly.RAST.CDS.2069_mRNA, bin21.fa_assembly.RAST.CDS.1758, bin21.fa_assembly.RAST.CDS.849_mRNA, bin21.fa_assembly.RAST.CDS.849